EMBL GEMs Centipeda periodontii DSM 2778: Murein Biosynthesis
Organism: Centipeda periodontii DSM 2778
6 reactions and 4 genes.
The model file names no subsystems; reactions are grouped by the subsystem or pathway that their identifiers have in BiGG, VMH, KEGG or MetaCyc, so a group may be only a fragment of its pathway.

reaction | equation | compartment | EC | gene rule | PMID
ACNPLYS: N-Acetylneuraminate pyruvate-lyase | N-Acetyl-D-mannosamine + H2O + Phosphoenolpyruvate → N-Acetylneuraminate + Phosphate | cytosol | 2.5.1.56 | - | -
MPTG: Murein polymerizing transglycosylase | 2 Undecaprenyl-diphospho-N-acetylmuramoyl-(N-acetylglucosamine)-L-ala-D-glu-meso-2,6-diaminopimeloyl-D-ala-D-ala [cytosol] → 2 H+ [cytosol] + 2 Undecaprenyl diphosphate [cytosol] + Two linked disacharide pentapeptide murein units (uncrosslinked, middle of chain) [periplasm] | several | - | WP_006306136.1 or WP_006306321.1 or WP_006307701.1 | -
MCTP1App: Murein crosslinking transpeptidase 1A:(A2pm->D-ala) (periplasm) | Two linked disacharide pentapeptide murein units (uncrosslinked, middle of chain) → D-Alanine + Two disacharide linked murein units, pentapeptide crosslinked tetrapeptide (A2pm->D-ala) (middle of chain) | periplasm | - | WP_006306130.1 or WP_006306136.1 | -
MDDCP1pp: Murein D,D-carboxypeptidase (murein5px4p) (periplasm) | H2O + Two disacharide linked murein units, pentapeptide crosslinked tetrapeptide (A2pm->D-ala) (middle of chain) → D-Alanine + Two disacharide linked murein units, tetrapeptide corsslinked tetrapeptide (A2pm->D-ala) (middle of chain) | periplasm | 3.4.16.4 | - | -
MCTP1Bpp: Murein crosslinking transpeptidase 1B:(A2pm->A2pm) (periplasm) | Two linked disacharide pentapeptide murein units (uncrosslinked, middle of chain) → D-Alanyl-D-alanine + Two disacharide linked murein units, pentapeptide corsslinked tripeptide (A2pm->A2pm) (middle of chain) | periplasm | - | WP_006306130.1 or WP_006306136.1 | -
MLDCP3App: Murein L,D-carboxypeptidase (murein5px3p) (periplasm) | H2O + Two disacharide linked murein units, pentapeptide corsslinked tripeptide (A2pm->A2pm) (middle of chain) → D-Alanyl-D-alanine + Two disacharide linked murein units, tripeptide crosslinked tripeptide (A2pm->A2pm) (middle of chain) | periplasm | 3.4.17.13 | - | -

Genes: WP_006306130.1, WP_006306136.1, WP_006306321.1, WP_006307701.1